One subsystem of BF_SR (itsamit/BovineGut), a genome-scale metabolic model of an organism or community that the file does not name: 16 reactions and 12 genes.
The model file names no subsystems; reactions are grouped by the subsystem or pathway that their identifiers have in BiGG, VMH, KEGG or MetaCyc, so a group may be only a fragment of its pathway.

1. D-erythrose 4-phosphate:NAD+ oxidoreductase, EC 1.2.1.72
   D-Erythrose4-phosphate + H2O + NAD -> 4-Phosphoerythronate + NADH + 2 H+  (c0sr)
   Genes: fig|6666666.1104745.peg.130

2. NAD-dependent threonine 4-phosphate dehydrogenase, EC 1.1.1.262
   4-(Phosphonooxy)-threonine + NAD <-> NADH + H+ + 2-Amino-3-oxo-4-phosphonooxybutyrate  (c0sr)
   Genes: fig|6666666.1104745.peg.246 or fig|6666666.1104745.peg.246

3. rxn05116
   2-Amino-3-oxo-4-phosphonooxybutyrate + H+ -> 3-Amino-2-oxopropyl phosphate + CO2  (c0sr)
   Genes: fig|6666666.1104745.peg.246

4. ATP:pyridoxal 5'-phosphotransferase, EC 2.7.1.35
   Pyridoxal + ATP <-> Pyridoxal phosphate + ADP + H+  (c0sr)
   Genes: fig|6666666.1104745.peg.1572 or fig|6666666.1104745.peg.603

5. O-Phospho-4-hydroxy-L-threonine phospho-lyase (adding water), EC 4.2.3.1
   H2O + 4-(Phosphonooxy)-threonine -> 4-Hydroxy-L-threonine + Phosphate  (c0sr)
   Genes: fig|6666666.1104745.peg.359

6. ATP pyridoxine 5 phosphotransferase, EC 2.7.1.-, 2.7.1.35
   Pyridoxol + ATP <-> Pyridoxine phosphate + ADP + H+  (c0sr)
   Genes: fig|6666666.1104745.peg.1572 or fig|6666666.1104745.peg.603

7. ATP:pyridoxal 5'-phosphotransferase, EC 2.7.1.35
   PM + ATP <-> Pyridoxamine phosphate + ADP + H+  (c0sr)
   Genes: fig|6666666.1104745.peg.1572 or fig|6666666.1104745.peg.603

8. O-Phospho-4-hydroxy-L-threonine:2-oxoglutarate aminotransferase, EC 2.6.1.52
   2-Oxoglutarate + 4-(Phosphonooxy)-threonine <-> 2-Oxo-3-hydroxy-4-phosphobutanoate + L-Glutamate  (c0sr)
   Genes: fig|6666666.1104745.peg.1241

9. Pyridoxal 5 phosphate synthase
   L-Glutamine + D-Ribulose5-phosphate + Glyceraldehyde3-phosphate -> L-Glutamate + Pyridoxal phosphate + 3 H2O + Phosphate + H+  (c0sr)
   Genes: unknown gene

10. D-erythrose 4-phosphate:NAD+ oxidoreductase, EC 1.2.1.72
   D-Erythrose4-phosphate + H2O + NAD -> 4-Phosphoerythronate + NADH + 2 H+  (c0bf)
   Genes: fig|6666666.1032887.peg.3739

11. ATP:pyridoxal 5'-phosphotransferase, EC 2.7.1.35
   Pyridoxal + ATP <-> Pyridoxal phosphate + ADP + H+  (c0bf)
   Genes: fig|6666666.1032887.peg.1300 or fig|6666666.1032887.peg.1490 or fig|6666666.1032887.peg.3688

12. O-Phospho-4-hydroxy-L-threonine phospho-lyase (adding water), EC 4.2.3.1
   4-(Phosphonooxy)-threonine + H2O -> 4-Hydroxy-L-threonine + Phosphate  (c0bf)
   Genes: fig|6666666.1032887.peg.3761

13. ATP pyridoxine 5 phosphotransferase, EC 2.7.1.-, 2.7.1.35
   Pyridoxol + ATP <-> Pyridoxine phosphate + ADP + H+  (c0bf)
   Genes: fig|6666666.1032887.peg.1300 or fig|6666666.1032887.peg.1490 or fig|6666666.1032887.peg.3688

14. ATP:pyridoxal 5'-phosphotransferase, EC 2.7.1.35
   PM + ATP <-> Pyridoxamine phosphate + ADP + H+  (c0bf)
   Genes: fig|6666666.1032887.peg.1300 or fig|6666666.1032887.peg.1490 or fig|6666666.1032887.peg.3688

15. O-Phospho-4-hydroxy-L-threonine:2-oxoglutarate aminotransferase, EC 2.6.1.52
   2-Oxoglutarate + 4-(Phosphonooxy)-threonine <-> 2-Oxo-3-hydroxy-4-phosphobutanoate + L-Glutamate  (c0bf)
   Genes: fig|6666666.1032887.peg.412

16. Pyridoxal 5 phosphate synthase
   Glyceraldehyde3-phosphate + D-Ribulose5-phosphate + L-Glutamine -> 3 H2O + Pyridoxal phosphate + L-Glutamate + Phosphate + H+  (c0bf)
   Genes: unknown gene

Subsystem: Vitamin B6 metabolism